Metabolic pathways - Marinomonas foliarum (part 8 of 8)
KEGG pathway mfoi01100
Organism: Marinomonas foliarum (Prokaryotes > Bacteria > other Gammaproteobacteria > Marinomonas)
Derived from the reference map by orthology, which does not show that the pathway is active here.

Further reactions:
* Cardiolipin <=> Phosphatidylglycerol. 2 Phosphatidylglycerol <=> Cardiolipin + Glycerol (R07390, EC 2.7.8.-). Catalysed by cardiolipin synthase A/B: JSY38_04285.
* D-Glucose 6-phosphate <=> D-Glucose. ATP + D-Glucose <=> ADP + D-Glucose 6-phosphate (R00299, EC 2.7.1.2). Catalysed by glucokinase: glk.
* D-Glucose 6-phosphate <=> D-Fructose 6-phosphate (R00771, EC 5.3.1.9). Catalysed by glucose-6-phosphate isomerase: pgi.
* Glutathione <=> Cys-Gly. Glutathione + H2O <=> Cys-Gly + L-Glutamate (R00494, EC 3.4.19.13). Catalysed by gamma-glutamyltranspeptidase / glutathione hydrolase: ggt (JSY38_13005).
* Cys-Gly <=> Glycine + L-Cysteine. Cys-Gly + H2O <=> L-Cysteine + Glycine (R00899, EC 3.4.11.1, 3.4.11.2, 3.4.13.-). Catalysed by leucyl aminopeptidase: JSY38_07375; aminopeptidase N: pepN (JSY38_00275); dipeptidase D: JSY38_01285.
* Glutathione <=> (5-L-Glutamyl)-L-amino acid. Glutathione + L-Amino acid <=> Cys-Gly + (5-L-Glutamyl)-L-amino acid (R01262, EC 2.3.2.2). Catalysed by gamma-glutamyltranspeptidase / glutathione hydrolase: ggt.
* Glutathione <=> R-S-Glutathione. RX + Glutathione <=> Halide + R-S-Glutathione (R03522, EC 2.5.1.18). Catalysed by glutathione S-transferase: JSY38_03545, JSY38_05785, JSY38_06335, JSY38_09585, JSY38_10745, JSY38_14665.
* R-S-Glutathione <=> R-S-Cysteinylglycine. R-S-Glutathione + H2O <=> R-S-Cysteinylglycine + L-Glutamate (R03916, EC 2.3.2.2). Catalysed by gamma-glutamyltranspeptidase / glutathione hydrolase: ggt.
* R-S-Cysteinylglycine <=> S-Substituted L-cysteine. R-S-Cysteinylglycine + H2O <=> S-Substituted L-cysteine + Glycine (R04951, EC 3.4.11.1, 3.4.11.2, 3.4.13.-). Catalysed by leucyl aminopeptidase: JSY38_07375; aminopeptidase N: pepN; dipeptidase D: JSY38_01285.
* Glutathione disulfide <=> Glutathione. 2 Glutathione + NADP+ <=> Glutathione disulfide + NADPH + H+ (R00115, EC 1.8.1.7). Catalysed by glutathione reductase (NADPH): gorA (JSY38_01290).
* Glutathione disulfide <=> Glutathione. Hydrogen peroxide + 2 Glutathione <=> Glutathione disulfide + 2 H2O (R00274, EC 1.11.1.9). Catalysed by glutathione peroxidase: JSY38_17820.
* Glutathione disulfide <=> Glutathione. 2 Glutathione + ROOH <=> Glutathione disulfide + H2O + ROH (R12578, EC 1.11.1.27). Catalysed by glutaredoxin/glutathione-dependent peroxiredoxin: JSY38_12205.
* Nitroalkane <=> Nitrite. Ethylnitronate + Oxygen + Reduced FMN <=> Acetaldehyde + Nitrite + FMN + H2O (R00025, EC 1.13.12.16). Catalysed by nitronate monooxygenase: JSY38_16965.
* 4-Carboxy-4-hydroxy-2-oxoadipate <=> Oxaloacetate. 4-Carboxy-4-hydroxy-2-oxoadipate <=> Oxaloacetate + Pyruvate (R00350, EC 4.1.3.17). Catalysed by 4-hydroxy-4-methyl-2-oxoglutarate aldolase: JSY38_12230.
* 4-Hydroxy-2-oxoglutarate <=> Glyoxylate. 4-Hydroxy-2-oxoglutarate <=> Pyruvate + Glyoxylate (R00470, EC 4.1.3.42). Catalysed by 2-dehydro-3-deoxyphosphogluconate aldolase / (4S)-4-hydroxy-2-oxoglutarate aldolase: JSY38_13485.
* L-Asparagine <=> L-Aspartate. L-Asparagine + H2O <=> L-Aspartate + Ammonia (R00485, EC 3.5.1.1). Catalysed by L-asparaginase: JSY38_07990, JSY38_16980.
* Nitrile <=> Ammonia. Nitrile + 2 H2O <=> Carboxylate + Ammonia (R00540, EC 3.5.5.1). Catalysed by nitrilase: JSY38_15370, JSY38_15380.
* L-Asparagine <=> L-Aspartate. ATP + L-Aspartate + L-Glutamine + H2O <=> AMP + Diphosphate + L-Asparagine + L-Glutamate (R00578, EC 6.3.5.4). Catalysed by asparagine synthase (glutamine-hydrolysing): asnB (JSY38_06700).
* ITP <=> IDP. ITP + H2O <=> IDP + Orthophosphate (R00719, EC 3.6.1.73). Catalysed by inosine/xanthosine triphosphatase: yjjX (JSY38_00785).
* ITP <=> IMP. ITP + H2O <=> IMP + Diphosphate (R00720, EC 3.6.1.66). Catalysed by XTP/dITP diphosphohydrolase: rdgB; nucleoside triphosphate diphosphatase: mazG.
* ITP <=> IDP. ATP + IDP <=> ADP + ITP (R00722, EC 2.7.4.6). Catalysed by nucleoside-diphosphate kinase: ndk.
* Ethanol <=> Acetaldehyde. Ethanol + NADP+ <=> Acetaldehyde + NADPH + H+ (R00746, EC 1.1.1.2). Catalysed by alcohol dehydrogenase (NADP+): JSY38_09190.
* Ethanol <=> Acetaldehyde. Ethanol + NAD+ <=> Acetaldehyde + NADH + H+ (R00754, EC 1.1.1.1). Catalysed by S-(hydroxymethyl)glutathione dehydrogenase / alcohol dehydrogenase: JSY38_12780; alcohol dehydrogenase, propanol-preferring: JSY38_10190, adhP.
* Mannitol <=> D-Fructose. Mannitol + NAD+ <=> D-Fructose + NADH + H+ (R00868, EC 1.1.1.11). Catalysed by D-arabinitol 4-dehydrogenase: JSY38_05480.
* D-Ribose <=> D-Ribose 5-phosphate. ATP + D-Ribose <=> ADP + D-Ribose 5-phosphate (R01051, EC 2.7.1.15). Catalysed by ribokinase: JSY38_03460.
* ADP-ribose <=> D-Ribose 5-phosphate. ADP-ribose + H2O <=> AMP + D-Ribose 5-phosphate (R01054, EC 3.6.1.13, 3.6.1.-). Catalysed by ADP-ribose diphosphatase: JSY38_13775.
* 5-Methylcytosine <=> Thymine. 5-Methylcytosine + H2O <=> Thymine + Ammonia (R01411, EC 3.5.4.1). Catalysed by cytosine/creatinine deaminase: codA, JSY38_17450.
* D-Xylose <=> D-Xylonolactone. D-Xylose + NAD+ <=> D-Xylonolactone + NADH + H+ (R01429, EC 1.1.1.175). Catalysed by D-xylose 1-dehydrogenase: JSY38_07855.
* D-Xylose <=> D-Xylulose (R01432, EC 5.3.1.5). Catalysed by xylose isomerase: xylA.
* Cob(I)alamin <=> Cobamide coenzyme. ATP + Cob(I)alamin <=> Triphosphate + Cobamide coenzyme (R01492, EC 2.5.1.17). Catalysed by cob(I)alamin adenosyltransferase: cobO.
* Deoxycytidine <=> dCMP. dCMP + H2O <=> Deoxycytidine + Orthophosphate (R01664, EC 3.1.3.5, 3.1.3.-). Catalysed by 5'/3'-nucleotidase: surE; pyrimidine 5'-nucleotidase: yjjG; 5'-nucleotidase / UDP-sugar diphosphatase: JSY38_08695.
* Pyridoxal <=> Pyridoxine. Pyridoxine + NADP+ <=> Pyridoxal + NADPH + H+ (R01708, EC 1.1.1.65). Catalysed by pyridoxine 4-dehydrogenase: JSY38_00240.
* Pyridoxal <=> Pyridoxamine. Pyridoxamine + H2O + Oxygen <=> Pyridoxal + Ammonia + Hydrogen peroxide (R01710, EC 1.4.3.5). Catalysed by pyridoxamine 5'-phosphate oxidase: pdxH.
* Pyridoxal <=> Pyridoxine. Pyridoxine + Oxygen <=> Pyridoxal + Hydrogen peroxide (R01711, EC 1.4.3.5). Catalysed by pyridoxamine 5'-phosphate oxidase: pdxH.
* (R)-S-Lactoylglutathione <=> (R)-Lactate. (R)-S-Lactoylglutathione + H2O <=> Glutathione + (R)-Lactate (R01736, EC 3.1.2.6). Catalysed by hydroxyacylglutathione hydrolase: gloB (JSY38_02715).
* 2-Keto-D-gluconic acid <=> D-Gluconic acid. D-Gluconic acid + NADP+ <=> 2-Keto-D-gluconic acid + NADPH + H+ (R01739, EC 1.1.1.215). Catalysed by glyoxylate/hydroxypyruvate/2-ketogluconate reductase: JSY38_12660.
* O-Acetyl-L-homoserine <=> L-Homoserine. Acetyl-CoA + L-Homoserine <=> CoA + O-Acetyl-L-homoserine (R01776, EC 2.3.1.31). Catalysed by homoserine O-acetyltransferase/O-succinyltransferase: JSY38_08590.
* Quinate <=> 3-Dehydroquinate. Quinate + NAD+ <=> 3-Dehydroquinate + NADH + H+ (R01872, EC 1.1.1.24). Catalysed by quinate/shikimate dehydrogenase (NAD+): JSY38_12290.
* Glutathionylspermidine <=> Spermidine + Glutathione. ATP + Glutathione + Spermidine <=> ADP + Orthophosphate + Glutathionylspermidine (R01917, EC 6.3.1.8). Catalysed by glutathionylspermidine amidase/synthetase: gss (JSY38_10155).
* Glutathionylspermidine <=> Spermidine + Glutathione. Glutathionylspermidine + H2O <=> Glutathione + Spermidine (R01918, EC 3.5.1.78). Catalysed by glutathionylspermidine amidase/synthetase: gss.
* D-Glucosamine <=> D-Glucosamine 6-phosphate. ATP + D-Glucosamine <=> ADP + D-Glucosamine 6-phosphate (R01961, EC 2.7.1.8). Catalysed by glucosamine kinase: JSY38_02930.
* Arachidonate <=> Phosphatidylcholine. Phosphatidylcholine + H2O <=> 1-Acyl-sn-glycero-3-phosphocholine + Arachidonate (R01317, EC 3.1.1.4). Catalysed by phospholipase A1/A2: JSY38_14735.
* Nicotinamide-beta-riboside <=> Nicotinamide D-ribonucleotide. Nicotinamide D-ribonucleotide + H2O <=> Nicotinamide-beta-riboside + Orthophosphate (R02323, EC 3.1.3.5). Catalysed by 5'/3'-nucleotidase: surE; 5'-nucleotidase / UDP-sugar diphosphatase: JSY38_08695.
* Nicotinamide D-ribonucleotide <=> NAD+. NAD+ + H2O <=> AMP + Nicotinamide D-ribonucleotide (R00103, EC 3.6.1.22, 3.6.1.9). Catalysed by NAD+ diphosphatase: nudC; nucleoside triphosphate diphosphatase: mazG.
* Nicotinamide D-ribonucleotide <=> NAD+. ATP + Nicotinamide D-ribonucleotide <=> Diphosphate + NAD+ (R00137, EC 2.7.7.18). Catalysed by nicotinate-nucleotide adenylyltransferase: nadD.
* Nicotinamide D-ribonucleotide <=> Nicotinate D-ribonucleotide. Nicotinamide D-ribonucleotide + H2O <=> Nicotinate D-ribonucleotide + Ammonia (R02322, EC 3.5.1.42). Catalysed by nicotinamide-nucleotide amidase: JSY38_05925.
* L-Rhamnose <=> L-Rhamnulose (R02437, EC 5.3.1.14). Catalysed by L-rhamnose isomerase / sugar isomerase: rhaI (JSY38_12570).
* Deoxycytidine <=> Deoxyuridine. Deoxycytidine + H2O <=> Deoxyuridine + Ammonia (R02485, EC 3.5.4.5). Catalysed by cytidine deaminase: JSY38_11470.
* Deoxyuridine <=> dUMP. ATP + Deoxyuridine <=> ADP + dUMP (R02099, EC 2.7.1.21). Catalysed by thymidine kinase: JSY38_16105.
* Deoxyuridine <=> dUMP. dUMP + H2O <=> Deoxyuridine + Orthophosphate (R02102, EC 3.1.3.5, 3.1.3.-). Catalysed by 5'/3'-nucleotidase: surE; pyrimidine 5'-nucleotidase: yjjG; 5'-nucleotidase / UDP-sugar diphosphatase: JSY38_08695.
* (R)-Lactaldehyde <=> Methylglyoxal. (R)-Lactaldehyde + NAD+ <=> Methylglyoxal + NADH + H+ (R02527, EC 1.1.1.79). Catalysed by glyoxylate/hydroxypyruvate reductase: JSY38_14725.
* (R)-S-Lactoylglutathione <=> Methylglyoxal. (R)-S-Lactoylglutathione <=> Glutathione + Methylglyoxal (R02530, EC 4.4.1.5). Catalysed by lactoylglutathione lyase: JSY38_17545.
* beta-D-Fructose 6-phosphate <=> alpha-D-Glucose 6-phosphate. alpha-D-Glucose 6-phosphate <=> beta-D-Fructose 6-phosphate (R02740, EC 5.3.1.9). Catalysed by glucose-6-phosphate isomerase: pgi.
* 2-Deoxy-D-ribose 5-phosphate <=> Deoxyribose. 2-Deoxy-D-ribose 5-phosphate + ADP <=> Deoxyribose + ATP (R02750, EC 2.7.1.15). Catalysed by ribokinase: JSY38_03460.
* 3-Oxoacyl-[acyl-carrier protein] <=> (3R)-3-Hydroxyacyl-[acyl-carrier protein]. (3R)-3-Hydroxyacyl-[acyl-carrier protein] + NADP+ <=> 3-Oxoacyl-[acyl-carrier protein] + NADPH + H+ (R02767, EC 1.1.1.100). Catalysed by 3-oxoacyl-[acyl-carrier protein] reductase: fabG.
* (3R)-3-Hydroxyacyl-[acyl-carrier protein] <=> trans-2,3-Dehydroacyl-[acyl-carrier protein]. (3R)-3-Hydroxyacyl-[acyl-carrier protein] <=> trans-2,3-Dehydroacyl-[acyl-carrier protein] + H2O (R10208, EC 4.2.1.59). Catalysed by 3-hydroxyacyl-[acyl-carrier protein] dehydratase / trans-2-decenoyl-[acyl-carrier protein] isomerase: fabA; 3-hydroxyacyl-[acyl-carrier-protein] dehydratase: fabZ.
* UDP-N-acetylmuramoyl-L-alanine <=> UDP-N-acetylmuramoyl-L-alanyl-D-glutamate. ATP + UDP-N-acetylmuramoyl-L-alanine + D-Glutamate <=> ADP + Orthophosphate + UDP-N-acetylmuramoyl-L-alanyl-D-glutamate (R02783, EC 6.3.2.9). Catalysed by UDP-N-acetylmuramoylalanine--D-glutamate ligase: JSY38_17180.
* UDP-N-acetylmuramoyl-L-alanyl-gamma-D-glutamyl-L-lysine <=> UDPMurNAc(oyl-L-Ala-D-gamma-Glu-L-Lys-D-Ala-D-Ala). ATP + UDP-N-acetylmuramoyl-L-alanyl-gamma-D-glutamyl-L-lysine + D-Alanyl-D-alanine <=> ADP + Orthophosphate + UDPMurNAc(oyl-L-Ala-D-gamma-Glu-L-Lys-D-Ala-D-Ala) (R04573, EC 6.3.2.10). Catalysed by UDP-N-acetylmuramoyl-tripeptide--D-alanyl-D-alanine ligase: JSY38_17170.
* UDPMurNAc(oyl-L-Ala-D-gamma-Glu-L-Lys-D-Ala-D-Ala) <=> MurAc(oyl-L-Ala-D-gamma-Glu-L-Lys-D-Ala-D-Ala)-diphospho-undecaprenol. UDPMurNAc(oyl-L-Ala-D-gamma-Glu-L-Lys-D-Ala-D-Ala) + di-trans,poly-cis-Undecaprenyl phosphate <=> UMP + MurAc(oyl-L-Ala-D-gamma-Glu-L-Lys-D-Ala-D-Ala)-diphospho-undecaprenol (R05629, EC 2.7.8.13). Catalysed by phospho-N-acetylmuramoyl-pentapeptide-transferase: JSY38_17175.
* MurAc(oyl-L-Ala-D-gamma-Glu-L-Lys-D-Ala-D-Ala)-diphospho-undecaprenol <=> Undecaprenyl-diphospho-N-acetylmuramoyl-(N-acetylglucosamine)-L-alanyl-gamma-D-glutamyl-L-lysyl-D-alanyl-D-alanine. MurAc(oyl-L-Ala-D-gamma-Glu-L-Lys-D-Ala-D-Ala)-diphospho-undecaprenol + UDP-N-acetyl-alpha-D-glucosamine <=> Undecaprenyl-diphospho-N-acetylmuramoyl-(N-acetylglucosamine)-L-alanyl-gamma-D-glutamyl-L-lysyl-D-alanyl-D-alanine + UDP (R05662, EC 2.4.1.227). Catalysed by UDP-N-acetylglucosamine--N-acetylmuramyl-(pentapeptide) pyrophosphoryl-undecaprenol N-acetylglucosamine transferase: murG.
* XTP <=> Xanthosine 5'-phosphate. XTP + H2O <=> Xanthosine 5'-phosphate + Diphosphate (R02720, EC 3.6.1.66). Catalysed by XTP/dITP diphosphohydrolase: rdgB.
* Pantetheine <=> Pantetheine 4'-phosphate. ATP + Pantetheine <=> ADP + Pantetheine 4'-phosphate (R02971, EC 2.7.1.33). Catalysed by type III pantothenate kinase: JSY38_08390.
* UDP-N-acetylmuramoyl-L-alanine <=> UDP-N-acetylmuramate. ATP + UDP-N-acetylmuramate + L-Alanine <=> ADP + Orthophosphate + UDP-N-acetylmuramoyl-L-alanine (R03193, EC 6.3.2.8). Catalysed by UDP-N-acetylmuramate--alanine ligase: murC (JSY38_17195).
* 2',3'-Cyclic AMP <=> 3'-AMP. 2',3'-Cyclic AMP + H2O <=> 3'-AMP (R03537, EC 3.1.4.16). Catalysed by 2',3'-cyclic-nucleotide 2'-phosphodiesterase / 3'-nucleotidase: JSY38_07760.
* 3'-AMP <=> Adenosine. 3'-AMP + H2O <=> Adenosine + Orthophosphate (R01562, EC 3.1.3.6). Catalysed by 2',3'-cyclic-nucleotide 2'-phosphodiesterase / 3'-nucleotidase: JSY38_07760; 5'/3'-nucleotidase: surE.
* 2',3'-Cyclic UMP <=> 3'-UMP. 2',3'-Cyclic UMP + H2O <=> 3'-UMP (R03538, EC 3.1.4.16). Catalysed by 2',3'-cyclic-nucleotide 2'-phosphodiesterase / 3'-nucleotidase: JSY38_07760.
* 3'-UMP <=> Uridine. 3'-UMP + H2O <=> Uridine + Orthophosphate (R01877, EC 3.1.3.6). Catalysed by 2',3'-cyclic-nucleotide 2'-phosphodiesterase / 3'-nucleotidase: JSY38_07760; 5'/3'-nucleotidase: surE.
* Carbamate <=> Carbamoyl phosphate. ATP + Carbamate <=> ADP + Carbamoyl phosphate (R01395, EC 6.3.5.5). Catalysed by carbamoyl-phosphate synthase large subunit: carB; carbamoyl-phosphate synthase small subunit: carA.
* D-Allose 6-phosphate <=> D-Allulose 6-phosphate (R09030, EC 5.3.1.6). Catalysed by ribose 5-phosphate isomerase B: JSY38_15675.
* L-Selenocysteine <=> L-Alanine + Hydrogen selenide. L-Selenocysteine + Reduced acceptor <=> Hydrogen selenide + L-Alanine + Acceptor (R03599, EC 4.4.1.16). Catalysed by cysteine desulfurase / selenocysteine lyase: JSY38_04245, JSY38_09085.
* Linoleate <=> Phosphatidylcholine. Phosphatidylcholine + H2O <=> 1-Acyl-sn-glycero-3-phosphocholine + Linoleate (R07064, EC 3.1.1.4). Catalysed by phospholipase A1/A2: JSY38_14735.
* Glutaminyl-tRNA <=> L-Glutamine. ATP + L-Glutamine + tRNA(Gln) <=> AMP + Diphosphate + Glutaminyl-tRNA (R03652, EC 6.1.1.18). Catalysed by glutaminyl-tRNA synthetase: JSY38_18435.
* Phylloquinone <=> Phylloquinol. Phylloquinone + NADH + H+ <=> Phylloquinol + NAD+ (R03816, EC 1.6.5.2). Catalysed by NAD(P)H dehydrogenase (quinone): JSY38_05030; NAD(P)H dehydrogenase (quinone): wrbA, JSY38_11775; NAD(P)H dehydrogenase (quinone): JSY38_09280.
* Glutaminyl-tRNA <=> L-Glutamyl-tRNA(Gln). Glutaminyl-tRNA + L-Glutamate + Orthophosphate + ADP <=> L-Glutamyl-tRNA(Gln) + L-Glutamine + ATP + H2O (R03905, EC 6.3.5.7). Catalysed by aspartyl-tRNA(Asn)/glutamyl-tRNA(Gln) amidotransferase subunit A: gatA (JSY38_01615), JSY38_10565; aspartyl-tRNA(Asn)/glutamyl-tRNA(Gln) amidotransferase subunit B: gatB (JSY38_01620); aspartyl-tRNA(Asn)/glutamyl-tRNA(Gln) amidotransferase subunit C: gatC (JSY38_01610).
* 2',3'-Cyclic CMP <=> 3'-CMP. 2',3'-Cyclic CMP + H2O <=> 3'-CMP (R03929, EC 3.1.4.16). Catalysed by 2',3'-cyclic-nucleotide 2'-phosphodiesterase / 3'-nucleotidase: JSY38_07760.
* 3'-CMP <=> Cytidine. 3'-CMP + H2O <=> Cytidine + Orthophosphate (R02370, EC 3.1.3.6). Catalysed by 2',3'-cyclic-nucleotide 2'-phosphodiesterase / 3'-nucleotidase: JSY38_07760; 5'/3'-nucleotidase: surE.
* 3-Hydroxyisovaleryl-CoA <=> 3-Methylcrotonyl-CoA. 3-Hydroxyisovaleryl-CoA <=> 3-Methylcrotonyl-CoA + H2O (R04137, EC 4.2.1.17). Catalysed by 3-hydroxyacyl-CoA dehydrogenase / enoyl-CoA hydratase / 3-hydroxybutyryl-CoA epimerase / enoyl-CoA isomerase: fadB.
* (2S,3S)-3-Hydroxy-2-methylbutanoyl-CoA <=> 2-Methylacetoacetyl-CoA. (2S,3S)-3-Hydroxy-2-methylbutanoyl-CoA + NAD+ <=> 2-Methylacetoacetyl-CoA + NADH + H+ (R04203, EC 1.1.1.35). Catalysed by 3-hydroxyacyl-CoA dehydrogenase / enoyl-CoA hydratase / 3-hydroxybutyryl-CoA epimerase / enoyl-CoA isomerase: fadB.
* (2S,3S)-3-Hydroxy-2-methylbutanoyl-CoA <=> 2-Methylbut-2-enoyl-CoA. (2S,3S)-3-Hydroxy-2-methylbutanoyl-CoA <=> 2-Methylbut-2-enoyl-CoA + H2O (R04204, EC 4.2.1.17). Catalysed by 3-hydroxyacyl-CoA dehydrogenase / enoyl-CoA hydratase / 3-hydroxybutyryl-CoA epimerase / enoyl-CoA isomerase: fadB.
* 2-Hydroxy-2-hydropyrone-4,6-dicarboxylate <=> 2-Pyrone-4,6-dicarboxylate. 2-Hydroxy-2-hydropyrone-4,6-dicarboxylate + NAD+ <=> 2-Pyrone-4,6-dicarboxylate + NADH + H+ (R04278, EC 1.1.1.312). Catalysed by 2-hydroxy-4-carboxymuconate semialdehyde hemiacetal dehydrogenase: JSY38_12280.
* 2-Pyrone-4,6-dicarboxylate <=> (1E)-4-Oxobut-1-ene-1,2,4-tricarboxylate. 2-Pyrone-4,6-dicarboxylate + H2O <=> (1E)-4-Oxobut-1-ene-1,2,4-tricarboxylate (R04277, EC 3.1.1.57). Catalysed by 2-pyrone-4,6-dicarboxylate lactonase: JSY38_12240.
* (1E)-4-Oxobut-1-ene-1,2,4-tricarboxylate <=> (1E,3E)-4-Hydroxybuta-1,3-diene-1,2,4-tricarboxylate (R07839, EC 5.3.2.8). Catalysed by 4-oxalomesaconate tautomerase: JSY38_12235.
* 2-Hydroxy-2-hydropyrone-4,6-dicarboxylate <=> 2-Pyrone-4,6-dicarboxylate. 2-Hydroxy-2-hydropyrone-4,6-dicarboxylate + NADP+ <=> 2-Pyrone-4,6-dicarboxylate + NADPH + H+ (R04279, EC 1.1.1.312). Catalysed by 2-hydroxy-4-carboxymuconate semialdehyde hemiacetal dehydrogenase: JSY38_12280.
* 4-Carboxy-4-hydroxy-2-oxoadipate <=> (1E)-4-Oxobut-1-ene-1,2,4-tricarboxylate. 4-Carboxy-4-hydroxy-2-oxoadipate <=> (1E)-4-Oxobut-1-ene-1,2,4-tricarboxylate + H2O (R04478, EC 4.2.1.83). Catalysed by 4-oxalmesaconate hydratase: JSY38_12225.
* L-Selenocystathionine <=> Selenohomocysteine. L-Selenocystathionine + H2O <=> Selenohomocysteine + Ammonia + Pyruvate (R04941, EC 4.4.1.13). Catalysed by cysteine-S-conjugate beta-lyase: JSY38_13890.
* Selenohomocysteine <=> L-Selenomethionine. Selenohomocysteine + 5-Methyltetrahydropteroyltri-L-glutamate <=> L-Selenomethionine + Tetrahydropteroyltri-L-glutamate (R09365, EC 2.1.1.13, 2.1.1.14). Catalysed by 5-methyltetrahydrofolate--homocysteine methyltransferase: metH; 5-methyltetrahydropteroyltriglutamate--homocysteine methyltransferase: JSY38_10695.
* L-Selenomethionine <=> Selenomethionyl-tRNA(Met). ATP + L-Selenomethionine + tRNA(Met) <=> AMP + Diphosphate + Selenomethionyl-tRNA(Met) (R04773, EC 6.1.1.10). Catalysed by methionyl-tRNA synthetase: metG (JSY38_03400).
* 2',3'-Cyclic GMP <=> Guanosine 3'-phosphate. 2',3'-Cyclic GMP + H2O <=> Guanosine 3'-phosphate (R05135, EC 3.1.4.16). Catalysed by 2',3'-cyclic-nucleotide 2'-phosphodiesterase / 3'-nucleotidase: JSY38_07760.
* Guanosine 3'-phosphate <=> Guanosine. Guanosine 3'-phosphate + H2O <=> Guanosine + Orthophosphate (R02148, EC 3.1.3.6). Catalysed by 2',3'-cyclic-nucleotide 2'-phosphodiesterase / 3'-nucleotidase: JSY38_07760; 5'/3'-nucleotidase: surE.
* trans-3-Chloroallyl aldehyde <=> trans-3-Chloro-2-propene-1-ol. trans-3-Chloro-2-propene-1-ol + NAD+ <=> trans-3-Chloroallyl aldehyde + NADH + H+ (R05233, EC 1.1.1.1). Catalysed by S-(hydroxymethyl)glutathione dehydrogenase / alcohol dehydrogenase: JSY38_12780; alcohol dehydrogenase, propanol-preferring: JSY38_10190, adhP.
* cis-3-Chloroallyl aldehyde <=> cis-3-Chloro-2-propene-1-ol. cis-3-Chloro-2-propene-1-ol + NAD+ <=> cis-3-Chloroallyl aldehyde + NADH + H+ (R05234, EC 1.1.1.1). Catalysed by S-(hydroxymethyl)glutathione dehydrogenase / alcohol dehydrogenase: JSY38_12780; alcohol dehydrogenase, propanol-preferring: JSY38_10190, adhP.
* cis-2-Chloro-4-carboxymethylenebut-2-en-1,4-olide <=> 2-Chloromaleylacetate. cis-2-Chloro-4-carboxymethylenebut-2-en-1,4-olide + H2O <=> 2-Chloromaleylacetate (R05511, EC 3.1.1.45). Catalysed by carboxymethylenebutenolidase: JSY38_17790.
* D-Arabitol <=> D-Xylulose. D-Arabitol + NAD+ <=> D-Xylulose + NADH + H+ (R05604, EC 1.1.1.11). Catalysed by D-arabinitol 4-dehydrogenase: JSY38_05480.
* D-Galactarate <=> 5-Dehydro-4-deoxy-D-glucarate. D-Galactarate <=> 5-Dehydro-4-deoxy-D-glucarate + H2O (R05608, EC 4.2.1.42). Catalysed by galactarate dehydratase: garD (JSY38_11140).
* Cobalt-precorrin 3 <=> Cobalt-precorrin 4. Cobalt-precorrin 3 + S-Adenosyl-L-methionine <=> Cobalt-precorrin 4 + S-Adenosyl-L-homocysteine (R05809, EC 2.1.1.131). Catalysed by precorrin-3B C17-methyltransferase / cobalt-factor III methyltransferase: cobJ.
* L-Allothreonine <=> Glycine. L-Allothreonine <=> Glycine + Acetaldehyde (R06171, EC 4.1.2.48). Catalysed by threonine aldolase: JSY38_02265.
* 1-(1-Alkenyl)-sn-glycero-3-phosphoethanolamine <=> O-1-Alk-1-enyl-2-acyl-sn-glycero-3-phosphoethanolamine. O-1-Alk-1-enyl-2-acyl-sn-glycero-3-phosphoethanolamine + H2O <=> 1-(1-Alkenyl)-sn-glycero-3-phosphoethanolamine + Carboxylate (R07379, EC 3.1.1.4). Catalysed by phospholipase A1/A2: JSY38_14735.
* (R)-Lipoate <=> Lipoyl-AMP. ATP + (R)-Lipoate <=> Diphosphate + Lipoyl-AMP (R07770, EC 6.3.1.20). Catalysed by lipoate---protein ligase: JSY38_07440.
* 4-Fluoromuconolactone <=> 2-Maleylacetate. 4-Fluoromuconolactone + H2O <=> 2-Maleylacetate + Hydrofluoric acid (R08121, EC 3.1.1.45). Catalysed by carboxymethylenebutenolidase: JSY38_17790.
* Linamarin <=> Acetone cyanohydrin. Linamarin + H2O <=> Acetone cyanohydrin + beta-D-Glucose (R10040, EC 3.2.1.21). Catalysed by beta-glucosidase: JSY38_10145; beta-glucosidase: JSY38_08415.
* (S)-2-Aminobutanoate <=> 2-Oxobutanoate. (S)-2-Aminobutanoate + 2-Oxoglutarate <=> 2-Oxobutanoate + L-Glutamate (R10991, EC 2.6.1.42). Catalysed by branched-chain amino acid aminotransferase: JSY38_03330.
* (S)-2-Aminobutanoate <=> gamma-L-Glutamyl-L-2-aminobutyrate. ATP + L-Glutamate + (S)-2-Aminobutanoate <=> ADP + Orthophosphate + gamma-L-Glutamyl-L-2-aminobutyrate (R10993, EC 6.3.2.2). Catalysed by glutamate---cysteine ligase: JSY38_06940.
* gamma-L-Glutamyl-L-2-aminobutyrate <=> Ophthalmate. ATP + gamma-L-Glutamyl-L-2-aminobutyrate + Glycine <=> ADP + Orthophosphate + Ophthalmate (R10994, EC 6.3.2.3). Catalysed by glutathione synthase: gshB.
* (R)-Lipoate <=> Enzyme N6-(lipoyl)lysine. ATP + (R)-Lipoate + [Lipoyl-carrier protein]-L-lysine <=> Protein N6-(lipoyl)lysine + AMP + Diphosphate (R11143, EC 6.3.1.20). Catalysed by lipoate---protein ligase: JSY38_07440.
* Oxamate <=> Oxalate. Oxamate + H2O <=> Oxalate + Ammonia (R11617, EC 3.5.1.126). Catalysed by oxamate amidohydrolase: JSY38_10855.
* H. pylori KDO2-lipid IVA <=> Stearoyl-KDO2-lipid IVA. Octadecanoyl-[acyl-carrier protein] + H. pylori KDO2-lipid IVA <=> Stearoyl-KDO2-lipid IVA + Acyl-carrier protein (R12193, EC 2.3.1.-). Catalysed by Kdo2-lipid IVA lauroyltransferase/acyltransferase: JSY38_02760.
* Acyl-[acyl-carrier protein] <=> Acyl phosphate. Acyl-[acyl-carrier protein] + Orthophosphate <=> Acyl phosphate + Acyl-carrier protein (R12240, EC 2.3.1.274). Catalysed by phosphate acyltransferase: JSY38_00065.
* (R)-Lipoate <=> Lipoylprotein. ATP + (R)-Lipoate + Glycine cleavage system H <=> Lipoylprotein + AMP + Diphosphate (R12433, EC 6.3.1.20). Catalysed by lipoate---protein ligase: JSY38_07440.
* Dihydrolipoate <=> Dihydrolipoyl-AMP. ATP + Dihydrolipoate <=> Dihydrolipoyl-AMP + Diphosphate (R12434). Catalysed by lipoate---protein ligase: JSY38_07440.
* Daidzin <=> Daidzein. Daidzin + H2O <=> Daidzein + beta-D-Glucose (R13051, EC 3.2.1.21). Catalysed by beta-glucosidase: JSY38_10145; beta-glucosidase: JSY38_08415.
* Acyl-[acyl-carrier protein] + Malonyl-[acyl-carrier protein] <=> 3-Oxoacyl-[acyl-carrier protein] + CO2 + Acyl-carrier protein (R02768, EC 2.3.1.179, 2.3.1.41). Catalysed by 3-oxoacyl-[acyl-carrier-protein] synthase I: fabB, JSY38_15255; 3-oxoacyl-[acyl-carrier-protein] synthase II: fabF.

Other genes on the map:
* cydX (JSY38_03570): cytochrome bd-I oxidase subunit CydX [K00424; EC 7.1.1.7]
* atpB (JSY38_09160): F0F1 ATP synthase subunit A [K02108]
* JSY38_09150: F0F1 ATP synthase subunit B [K02109]
* atpE (JSY38_09155): F0F1 ATP synthase subunit C [K02110]
* JSY38_09140: F0F1 ATP synthase subunit alpha [K02111; EC 7.1.2.2, 7.2.2.1]
* atpD (JSY38_09130): F0F1 ATP synthase subunit beta [K02112; EC 7.1.2.2, 7.2.2.1]
* JSY38_09145: F0F1 ATP synthase subunit delta [K02113]
* JSY38_09125: F0F1 ATP synthase subunit epsilon [K02114]
* atpG (JSY38_09135): F0F1 ATP synthase subunit gamma [K02115]
* cyoC (JSY38_09680): cytochrome o ubiquinol oxidase subunit III [K02299]
* cyoD (JSY38_09685): cytochrome o ubiquinol oxidase subunit IV [K02300]
* JSY38_06780: fucose-binding protein [K02431; EC 5.1.3.29]
* nagB (JSY38_02935): glucosamine-6-phosphate deaminase [K02564; EC 3.5.99.6]
* JSY38_11590: 2Fe-2S iron-sulfur cluster binding domain-containing protein [K02639]
* waaF (JSY38_14050): lipopolysaccharide heptosyltransferase II [K02843; EC 2.4.99.24]
* JSY38_17160: penicillin-binding protein 2 [K03587; EC 3.4.16.4]
* mtgA (JSY38_10265): monofunctional biosynthetic peptidoglycan transglycosylase [K03814; EC 2.4.99.28]
* JSY38_04510: aromatic ring-hydroxylating dioxygenase subunit alpha [K03862; EC 1.14.13.82]
* JSY38_04505: oxidoreductase [K03863]
* JSY38_00820: NAD(P)/FAD-dependent oxidoreductase [K03885; EC 1.6.5.9]
* JSY38_04800: transglycosylase domain-containing protein [K05365; EC 2.4.99.28, 3.4.16.4]
* JSY38_07930: penicillin-binding protein 1A [K05366; EC 2.4.99.28, 3.4.16.4]
* pbpC (JSY38_09750): penicillin-binding protein 1C [K05367; EC 2.4.99.28]
* mrdA (JSY38_16295): penicillin-binding protein 2 [K05515; EC 3.4.16.4]
* JSY38_16315: D-alanyl-D-alanine carboxypeptidase [K07258; EC 3.4.16.4]
* JSY38_02440: AGE family epimerase/isomerase [K29027; EC 5.3.1.7]
* JSY38_12640: alpha-hydroxy-acid oxidizing protein [K29125; EC 1.1.5.15]

Modules complete in this genome:
* Valine/isoleucine biosynthesis, pyruvate => valine / 2-oxobutanoate => isoleucine (M00019)
* Serine biosynthesis, glycerate-3P => serine (M00020)
* Cysteine biosynthesis, serine => cysteine (M00021)
* Shikimate pathway, phosphoenolpyruvate + erythrose-4P => chorismate (M00022)
* Tryptophan biosynthesis, chorismate => tryptophan (M00023)
* Histidine biosynthesis, PRPP => histidine (M00026)
* De novo purine biosynthesis, PRPP + glutamine => IMP (M00048)
* Adenine ribonucleotide biosynthesis, IMP => ADP,ATP (M00049)
* Guanine ribonucleotide biosynthesis, IMP => GDP,GTP (M00050)
* Pyrimidine ribonucleotide biosynthesis, UMP => UDP/UTP,CDP/CTP (M00052)
* Ectoine biosynthesis, aspartate => ectoine (M00033)
* Deoxyribonucleotide biosynthesis, ADP/GDP/CDP/UDP => dATP/dGTP/dCTP/dUTP (M00053)
* beta-Oxidation, acyl-CoA synthesis (M00086)
* KDO2-lipid A biosynthesis, Raetz pathway, LpxL-LpxM type (M00060)
* Glucuronate degradation, glucuronate => pyruvate + glyceraldehyde-3P (M00061)
* CMP-KDO biosynthesis, ribulose-5P => CMP-KDO (M00063)
* ADP-LDmanHep biosynthesis, sedoheptulose-7P => ADP-LDmanHep (M00064)
* Cytochrome bd ubiquinol oxidase (M00153)
* Histidine degradation, histidine => N-formiminoglutamate => glutamate (M00045)
* Succinate dehydrogenase, prokaryotes (M00149)
* Citrate cycle, first carbon oxidation, oxaloacetate => 2-oxoglutarate (M00010)
* Citrate cycle, second carbon oxidation, 2-oxoglutarate => oxaloacetate (M00011)
* Glycolysis, core module involving three-carbon compounds (M00002)
* Gluconeogenesis, oxaloacetate => fructose-6P (M00003)
* Pentose phosphate pathway (Pentose phosphate cycle) (M00004)
* PRPP biosynthesis, ribose-5P => PRPP (M00005)
* Pentose phosphate pathway, oxidative phase, glucose-6P => ribulose-5P (M00006)
* NAD biosynthesis, aspartate => quinolinate => NAD (M00115)
* Glutathione biosynthesis, glutamate => glutathione (M00118)
* Pantothenate biosynthesis, valine/L-aspartate => pantothenate (M00119)
* Pentose phosphate pathway, non-oxidative phase, fructose-6P => ribose-5P (M00007)
* Entner-Doudoroff pathway, glucose-6P => glyceraldehyde-3P + pyruvate (M00008)
* Citrate cycle (TCA cycle, Krebs cycle) (M00009)
* Proline biosynthesis, glutamate => proline (M00015)
* Lysine biosynthesis, succinyl-DAP pathway, aspartate => lysine (M00016)
* Threonine biosynthesis, aspartate => homoserine => threonine (M00018)
* Coenzyme A biosynthesis, pantothenate => CoA (M00120)
* Heme biosynthesis, plants and bacteria, glutamate => heme (M00121)
* Cobalamin biosynthesis, cobyrinate a,c-diamide => cobalamin (M00122)
* Biotin biosynthesis, pimeloyl-ACP/CoA => biotin (M00123)
* Pyridoxal phosphate biosynthesis, erythrose-4P => pyridoxal-P (M00124)
* UDP-Glc biosynthesis, Glc => UDP-Glc (M00549)
* Betaine biosynthesis, choline => betaine (M00555)
* Glycine cleavage system (M00621)
* Cytochrome o ubiquinol oxidase (M00417)
* Isoleucine biosynthesis, threonine => 2-oxobutanoate => isoleucine (M00570)
* F-type ATPase, prokaryotes and chloroplasts (M00157)
* Phosphate acetyltransferase-acetate kinase pathway, acetyl-CoA => acetate (M00579)
* Leucine biosynthesis, 2-oxoisovalerate => 2-oxoisocaproate (M00432)
* Fatty acid biosynthesis, initiation (M00082)
* Fatty acid biosynthesis, elongation (M00083)
* Pyruvate oxidation, pyruvate => acetyl-CoA (M00307)
* Phosphatidylethanolamine (PE) biosynthesis, PA => PS => PE (M00093)
* Arginine biosynthesis, ornithine => arginine (M00844)
* Siroheme biosynthesis, glutamyl-tRNA => siroheme (M00846)
* dTDP-L-Rha biosynthesis, Glc-1P => dTDP-L-Rha (M00793)
* Glycogen biosynthesis, glucose-1P => glycogen/starch (M00854)
* Arginine succinyltransferase pathway, arginine => glutamate (M00879)
* Lipoic acid biosynthesis, plants and bacteria, octanoyl-ACP => dihydrolipoyl-E2/H (M00881)
* Molybdenum cofactor biosynthesis, GTP => molybdenum cofactor (M00880)
* Pyrimidine deoxyribonucleotide biosynthesis, UDP => dTTP (M00938)
* Betaine degradation, bacteria, betaine => pyruvate (M00975)
* Proline degradation, proline => glutamate (M00970)
* Guanine ribonucleotide degradation, GMP => Urate (M00959)
* UDP-GlcNAc biosynthesis, prokaryotes, Fru-6P => UDP-GlcNAc (M00909)
* Adenine ribonucleotide degradation, AMP => Urate (M00958)
* Thiamine salvage pathway, HMP/HET => TMP (M00899)
* UDP-MurNAc biosynthesis, Fru-6P => UDP-MurNAc (M00995)
* UDP-ManNAc3NAcA biosynthesis, UDP-GlcNAc => UDP-ManNAc3NAcA (M01035)
* UDP-ManNAcA biosynthesis, UDP-GlcNAc => UDP-ManNAcA (M01014)
* Methylcitrate cycle (M00982)

Related pathways:
* Glycolysis / Gluconeogenesis; Citrate cycle (TCA cycle); Pentose phosphate pathway; Pentose and glucuronate interconversions; Fructose and mannose metabolism; Galactose metabolism; Ascorbate and aldarate metabolism; Fatty acid biosynthesis; Fatty acid degradation; Mycolic acid biosynthesis; Ubiquinone and other terpenoid-quinone biosynthesis; Oxidative phosphorylation; Arginine biosynthesis; Purine metabolism; Pyrimidine metabolism; Alanine, aspartate and glutamate metabolism; Glycine, serine and threonine metabolism; Monobactam biosynthesis; Cysteine and methionine metabolism; Valine, leucine and isoleucine degradation; Valine, leucine and isoleucine biosynthesis; Lysine biosynthesis; Lysine degradation; Arginine and proline metabolism; Carbapenem biosynthesis; Histidine metabolism; Tyrosine metabolism; Phenylalanine metabolism; Chlorocyclohexane and chlorobenzene degradation; Benzoate degradation; Fluorobenzoate degradation; Tryptophan metabolism; Phenylalanine, tyrosine and tryptophan biosynthesis; Novobiocin biosynthesis; beta-Alanine metabolism; Taurine and hypotaurine metabolism; Phosphonate and phosphinate metabolism; Selenocompound metabolism; Cyanoamino acid metabolism; D-Amino acid metabolism; Glutathione metabolism; Starch and sucrose metabolism; Amino sugar and nucleotide sugar metabolism; Streptomycin biosynthesis; Polyketide sugar unit biosynthesis; Acarbose and validamycin biosynthesis; Lipopolysaccharide biosynthesis; O-Antigen nucleotide sugar biosynthesis; Exopolysaccharide biosynthesis; Peptidoglycan biosynthesis; Teichoic acid biosynthesis; Glycerolipid metabolism; Inositol phosphate metabolism; Glycerophospholipid metabolism; Ether lipid metabolism; alpha-Linolenic acid metabolism; Pyruvate metabolism; Toluene degradation; Chloroalkane and chloroalkene degradation; Naphthalene degradation; Aminobenzoate degradation; Glyoxylate and dicarboxylate metabolism; Nitrotoluene degradation; Propanoate metabolism; Styrene degradation; Butanoate metabolism; C5-Branched dibasic acid metabolism; One carbon pool by folate; Methane metabolism; Carbon fixation by Calvin cycle; Other carbon fixation pathways; Thiamine metabolism; Riboflavin metabolism; Vitamin B6 metabolism; Nicotinate and nicotinamide metabolism; Pantothenate and CoA biosynthesis; Biotin metabolism; Lipoic acid metabolism; Folate biosynthesis; Porphyrin metabolism; Terpenoid backbone biosynthesis; Limonene degradation; Pinene, camphor and geraniol degradation; Nitrogen metabolism; Sulfur metabolism; Caprolactam degradation; Degradation of flavonoids; Biosynthesis of various plant secondary metabolites; Biosynthesis of unsaturated fatty acids; Biosynthesis of siderophore group nonribosomal peptides
